Nucleotide interconversion in Staphylococcus aureus subsp aureus 68 397
Subsystem of AGORA2 Staphylococcus aureus subsp aureus 68 397, a genome-scale metabolic model of Staphylococcus aureus subsp aureus 68 397, version 2.01. It holds 67 reactions and 31 genes.

1. 2,3-Cyclic UMP 3-nucleotidohydrolase, EC 3.1.4.16
   2,3-cyclic UMP(1-) + H2O -> 3-UMP(2-) + H+  (cytosol)
   Genes: SACG_RS07620 or SACG_RS11430

2. 2,3-Cyclic CMP 3-nucleotidohydrolase, EC 3.1.4.16
   2,3-Cyclic CMP + H2O -> 3-cmp + H+  (cytosol)
   Genes: SACG_RS11430 or SACG_RS07620

3. 2,3-Cyclic AMP 3-nucleotidohydrolase, EC 3.1.4.16
   2,3-Cyclic AMP + H2O -> 3-AMP(2-) + H+  (cytosol)
   Genes: SACG_RS07620 or SACG_RS11430

4. 2,3-Cyclic GMP 3-nucleotidohydrolase, EC 3.1.4.16
   2,3-Cyclic GMP + H2O -> 3-GMP + H+  (cytosol)
   Genes: SACG_RS07620 or SACG_RS11430

5. Adenylate Kinase, EC 2.7.4.3
   AMP + ATP <-> 2 ADP  (cytosol)
   Genes: 585146.3.60_17.peg

6. adenylate kinase (Inorganic triphosphate), EC 2.7.4.3
   AMP + triphosphate(5-) <-> ADP + Diphosphate  (cytosol)
   Genes: SACG_RS04850

7. Adentylate Kinase (GTP), EC 2.7.4.10, 2.7.4.4
   AMP + GTP <-> ADP + GDP  (cytosol)
   Genes: 585146.3.60_17.peg

8. Adenylate Cyclase, EC 4.6.1.1
   ATP -> 3,5-cyclic AMP(1-) + Diphosphate  (cytosol)
   Genes: SACG_RS11320 or SACG_RS11320

9. ADPribose Diphosphatase, EC 3.6.1.13
   ADPribose + H2O -> AMP + 2 H+ + alpha-D-Ribose 5-phosphate  (cytosol)
   Genes: SACG_RS14090

10. 3, 5-Bisphosphate Nucleotidase, EC 3.1.3.7, 3.1.3.97
   H2O + adenosine 3,5-bismonophosphate(4-) -> AMP + phosphate  (cytosol)

11. ATPcytidine 5-Phosphotransferase, EC 2.7.1.213, 2.7.1.48
   ATP + Cytidine -> ADP + CMP + H+  (cytosol)
   Genes: SACG_RS14645

12. cytidine kinase (GTP), EC 2.7.1.213, 2.7.1.48
   Cytidine + GTP -> CMP + GDP + H+  (cytosol)
   Genes: SACG_RS14645

13. Cytidylate Kinase (CMP), EC 2.7.4.14, 2.7.4.25
   ATP + CMP <-> ADP + CDP  (cytosol)
   Genes: SACG_RS13650

14. adenylate kinase (CTP)
   AMP + CTP <-> ADP + CDP  (cytosol)
   Genes: 585146.3.60_17.peg

15. Nucleoside-Diphosphate Kinase (ATP:CDP), EC 2.7.4.6
   ATP + CDP <-> ADP + CTP  (cytosol)
   Genes: SACG_RS13610

16. ribonucleoside-triphosphate reductase (CTP), EC 1.17.4.2
   CTP + Reduced thioredoxin -> dCTP + H2O + Oxidized thioredoxin  (cytosol)
   Genes: SACG_RS06700

17. adenylate kinase (dCTP)
   AMP + dCTP <-> ADP + dCDP  (cytosol)
   Genes: 585146.3.60_17.peg

18. Cytidylate Kinase (dCMP), EC 2.7.4.13, 2.7.4.14, 2.7.4.25
   ATP + dCMP <-> ADP + dCDP  (cytosol)
   Genes: SACG_RS13650

19. Nucleoside-Diphosphate Kinase (ATP:dCDP), EC 2.7.4.6
   ATP + dCDP <-> ADP + dCTP  (cytosol)
   Genes: SACG_RS13610

20. Ribonucleoside-Diphosphate Reductase (CDP), EC 1.17.4.1
   CDP + Reduced thioredoxin -> dCDP + H2O + Oxidized thioredoxin  (cytosol)
   Genes: SACG_RS10330 and SACG_RS10325 and SACG_RS10320

21. Deoxyuridine Kinase (ATP:Deoxyuridine), EC 2.7.1.145, 2.7.1.21
   ATP + Deoxyuridine -> ADP + dUMP + H+  (cytosol)
   Genes: SACG_RS17120

22. Thymidylate Synthase, EC 2.1.1.45
   dUMP + 5,10-Methylenetetrahydrofolate -> 7,8-Dihydrofolate + dTMP  (cytosol)
   Genes: 585146.3.1623_20.peg

23. DTMP Kinase, EC 2.7.4.12, 2.7.4.13, 2.7.4.9
   ATP + dTMP -> ADP + dTDP  (cytosol)
   Genes: SACG_RS09055

24. adenylate kinase (dTTP)
   AMP + dTTP <-> ADP + dTDP  (cytosol)
   Genes: 585146.3.60_17.peg

25. Nucleoside-Diphosphate Kinase (ATP:dTDP), EC 2.7.4.6
   ATP + dTDP <-> ADP + dTTP  (cytosol)
   Genes: SACG_RS13610

26. Deoxyuridine Phosphorylase, EC 2.4.2.1, 2.4.2.2, 2.4.2.3, 2.4.2.4
   Deoxyuridine + phosphate <-> 2-Deoxy-D-ribose 1-phosphate + uracil  (cytosol)
   Genes: (SACG_RS17220 or SACG_RS07575) or SACG_RS17210

27. Inosine hydrolase, EC 3.2.2.8
   H2O + Inosine -> Hypoxanthine + D-ribose  (cytosol)
   Genes: SACG_RS08055

28. Nucleoside-Diphosphate Kinase (ATP:GDP), EC 2.7.4.6
   ATP + GDP <-> ADP + GTP  (cytosol)
   Genes: SACG_RS13610

29. Nucleoside-Diphosphate Kinase (ATP:UDP), EC 2.7.4.6
   ATP + UDP <-> ADP + UTP  (cytosol)
   Genes: 585146.3.1667_16.peg

30. CTP Synthase (NH3), EC 6.3.4.2
   ATP + Ammonium + UTP -> ADP + CTP + 2 H+ + phosphate  (cytosol)
   Genes: SACG_RS17165

31. UTPcytidine 5-phosphotransferase, EC 2.7.1.48
   Cytidine + UTP -> CMP + H+ + UDP  (cytosol)
   Genes: SACG_RS14645

32. ribonucleoside-triphosphate reductase (UTP), EC 1.17.4.2
   Reduced thioredoxin + UTP -> dUTP + H2O + Oxidized thioredoxin  (cytosol)
   Genes: SACG_RS06700

33. adenylate kinase (dUTP)
   AMP + dUTP <-> ADP + dUDP  (cytosol)
   Genes: 585146.3.60_17.peg

34. Nucleoside-Diphosphate Kinase (ATP:dUDP), EC 2.7.4.6
   ATP + dUDP <-> ADP + dUTP  (cytosol)
   Genes: SACG_RS13610

35. Uridine triphosphate:AMP phosphotransferase, EC 2.7.4.10
   AMP + UTP <-> ADP + UDP  (cytosol)
   Genes: 585146.3.60_17.peg

36. 5-Nucleotidase (AMP), EC 3.1.3.5
   AMP + H2O -> Adenosine + phosphate  (cytosol)
   Genes: SACG_RS07310

37. Purine-Nucleoside Phosphorylase (Adenosine), EC 2.4.2.1
   Adenosine + phosphate <-> Adenine + alpha-D-Ribose 1-phosphate  (cytosol)
   Genes: SACG_RS07575 or SACG_RS17220

38. Purine-Nucleoside Phosphorylase (Xanthosine), EC 2.4.2.-, 2.4.2.1
   phosphate + xanthosine <-> alpha-D-Ribose 1-phosphate + Xanthine  (cytosol)
   Genes: SACG_RS17220 or SACG_RS07575

39. Ribonucleoside-Diphosphate Reductase (ADP), EC 1.17.4.1
   ADP + Reduced thioredoxin -> dADP + H2O + Oxidized thioredoxin  (cytosol)
   Genes: SACG_RS10325 and SACG_RS10330 and SACG_RS10320

40. adenylate kinase (dATP)
   AMP + dATP <-> ADP + dADP  (cytosol)
   Genes: 585146.3.60_17.peg

41. guanylate kinase (GMPdATP), EC 2.7.4.8
   dATP + GMP <-> dADP + GDP  (cytosol)
   Genes: SACG_RS12330

42. Nucleoside-Diphosphate Kinase (ATP:dADP), EC 2.7.4.6
   ATP + dADP <-> ADP + dATP  (cytosol)
   Genes: SACG_RS13610

43. ATP:AMP Phosphotransferase Ec:2.7.4.11
   ATP + dAMP(2-) <-> ADP + dADP  (cytosol)
   Genes: SACG_RS04850

44. Ribonucleoside-Diphosphate Reductase (GDP), EC 1.17.4.1
   GDP + Reduced thioredoxin -> dGDP + H2O + Oxidized thioredoxin  (cytosol)
   Genes: SACG_RS10320 and SACG_RS10330 and SACG_RS10325

45. adenylate kinase (dGTP)
   AMP + dGTP <-> ADP + dGDP  (cytosol)
   Genes: 585146.3.60_17.peg

46. Deoxyguanylate Kinase (dGMP:ATP), EC 2.7.4.12, 2.7.4.13, 2.7.4.8
   ATP + dGMP <-> ADP + dGDP  (cytosol)
   Genes: SACG_RS12330

47. Nucleoside-Diphosphate Kinase (ATP:dGDP), EC 2.7.4.6
   ATP + dGDP <-> ADP + dGTP  (cytosol)
   Genes: SACG_RS13610

48. Ribonucleoside-Diphosphate Reductase (UDP), EC 1.17.4.1
   Reduced thioredoxin + UDP -> dUDP + H2O + Oxidized thioredoxin  (cytosol)
   Genes: SACG_RS10325 and SACG_RS10330 and SACG_RS10320

49. ribonucleoside-triphosphate reductase (ATP), EC 1.17.4.2
   ATP + Reduced thioredoxin -> dATP + H2O + Oxidized thioredoxin  (cytosol)
   Genes: SACG_RS06700

50. ribonucleoside-triphosphate reductase (GTP), EC 1.17.4.2
   GTP + Reduced thioredoxin -> dGTP + H2O + Oxidized thioredoxin  (cytosol)
   Genes: SACG_RS06700

51. Thymidine Kinase (ATP:Thymidine), EC 2.7.1.145, 2.7.1.21
   ATP + Thymidine -> ADP + dTMP + H+  (cytosol)
   Genes: SACG_RS17120

52. uridylate kinase (UMP), EC 2.7.4.22
   ATP + UMP -> ADP + UDP  (cytosol)
   Genes: 585146.3.1836_15.peg

53. Adenylosuccinate Synthase, EC 6.3.4.4
   L-aspartate + GTP + IMP -> N6-(1,2-Dicarboxyethyl)-AMP + GDP + 2 H+ + phosphate  (cytosol)
   Genes: 585146.3.655.peg

54. ITPcytidine 5-phosphotransferase, EC 2.7.4.14
   Cytidine + ITP(3-) -> CMP + H+ + IDP(3-)  (cytosol)
   Genes: SACG_RS13650

55. Nucleoside-Diphosphate Kinase (ATP:IDP), EC 2.7.4.6
   ATP + IDP(3-) <-> ADP + ITP(3-)  (cytosol)
   Genes: SACG_RS13610

56. Deoxyadenosine Kinase, EC 2.7.1.145, 2.7.1.74, 2.7.1.76
   ATP + 2-deoxyadenosine -> ADP + dAMP(2-) + H+  (cytosol)
   Genes: (SACG_RS09475 or SACG_RS09480) and (SACG_RS09480 or SACG_RS09475)

57. 5-Nucleotidase (dAMP), EC 3.1.3.5, 3.1.3.89
   dAMP(2-) + H2O -> 2-deoxyadenosine + phosphate  (cytosol)
   Genes: SACG_RS07310

58. Guanylate Kinase (GMP:ATP), EC 2.7.4.8
   ATP + GMP <-> ADP + GDP  (cytosol)
   Genes: SACG_RS12330

59. GMP Reductase, EC 1.7.1.7
   GMP + 2 H+ + NADPH -> IMP + NADP+ + Ammonium  (cytosol)
   Genes: 585146.3.1925.peg

60. IMP Dehydrogenase, EC 1.1.1.205
   H2O + IMP + NAD+ -> H+ + NADH + Xanthosine 5-phosphate  (cytosol)
   Genes: 585146.3.984_19.peg

61. GMP Synthase, EC 6.3.5.2
   ATP + L-glutamine + H2O + Xanthosine 5-phosphate -> AMP + L-glutamate + GMP + 2 H+ + Diphosphate  (cytosol)
   Genes: 585146.3.983_17.peg

62. 5-Nucleotidase (GMP), EC 3.1.3.5
   GMP + H2O -> Guanosine + phosphate  (cytosol)
   Genes: SACG_RS07310

63. Guanosine ribohydrolase, EC 3.2.2.1
   Guanosine + H2O -> Guanine + D-ribose  (cytosol)
   Genes: SACG_RS08055

64. 5-Nucleotidase (XMP), EC 3.1.3.5
   H2O + Xanthosine 5-phosphate -> phosphate + xanthosine  (cytosol)
   Genes: SACG_RS07310

65. Xanthosine hydrolase, EC 3.2.2.8
   H2O + xanthosine -> D-ribose + Xanthine  (cytosol)
   Genes: SACG_RS08055

66. 5-Nucleotidase (dGMP), EC 3.1.3.5, 3.1.3.89
   dGMP + H2O -> Deoxyguanosine + phosphate  (cytosol)
   Genes: SACG_RS07310

67. ATP:Deoxyguanosine 5-Phosphotransferase, EC 2.7.1.113
   ATP + Deoxyguanosine -> ADP + dGMP + H+  (cytosol)
   Genes: (SACG_RS09475 or SACG_RS09480) and (SACG_RS09480 or SACG_RS09475)